One subsystem of Gut microbiome atlas model msp_0677c, a genome-scale metabolic model of Slackia exigua (metagenomic species pangenome msp_0677c): 4 reactions.
The model file names no subsystems; reactions are grouped by the subsystem or pathway that their identifiers have in BiGG, VMH, KEGG or MetaCyc, so a group may be only a fragment of its pathway.

1. ATP:pyridoxal 5'-phosphotransferase, EC 2.7.1.35
   ATP + Pyridoxal -> ADP + Pyridoxal phosphate  (cytosol)

2. ATP:pyridoxal 5'-phosphotransferase, EC 2.7.1.35
   ATP + Pyridoxol -> ADP + Pyridoxine phosphate  (cytosol)

3. ATP:pyridoxal 5'-phosphotransferase, EC 2.7.1.35
   ATP + PM -> ADP + Pyridoxamine phosphate  (cytosol)

4. O-Phospho-4-hydroxy-L-threonine phospho-lyase (adding water), EC 4.2.3.1
   H2O + 4-(Phosphonooxy)-threonine -> Phosphate + H+ + 4-Hydroxy-L-threonine  (cytosol)

Subsystem: Vitamin B6 metabolism